1630135.4 (emmamglass/ProbioticsAndWomensHealth): Tryptophan metabolism
Organism: Dermabacter vaginalis
7 reactions and 9 genes.
The model file names no subsystems; reactions are grouped by the subsystem or pathway that their identifiers have in BiGG, VMH, KEGG or MetaCyc, so a group may be only a fragment of its pathway.
Gene identifiers with a prefix, such as dva:DAD186_18010, appear to be sequence matches in KEGG and can belong to other species.

reaction | equation | compartment | EC | gene rule | PMID
rxn11962_c: Hydorogen-peroxide:hydrogen-peroxide oxidoreductase | 2 3-Hydroxyanthranilate + 4 O2 => 2 O2- + Cinnavalininate + 2 H2O2 + 2 H+ | cytosol | 1.11.1.21, 1.11.1.6 | dva:DAD186_18010 | -
rxn38702_c: Indole Acetamide Hydrolase | Indole-3-acetamide + H2O => Indoleacetate + NH3 | cytosol | 3.5.1.4 | dva:DAD186_02340 or lagg:B0E33_10030 or vei:Veis_0353 | -
rxn31901_c: Indole-3-acetaldehyde:NAD+ oxidoreductase | Indoleacetaldehyde + H2O + NAD <=> NADH + 2 H+ + Indoleacetate | cytosol | 1.2.1.3 | cste:H3L98_00110 | -
rxn33432_c: 5-Hydroxyindoleacetaldehyde:NAD+ oxidoreductase | 5-Hydroxyindoleacetaldehyde + H2O + NAD <=> 5-Hydroxyindoleacetate + NADH + 2 H+ | cytosol | 1.2.1.3 | cste:H3L98_00110 | -
rxn33618_c: 2-Oxoadipate Dehydrogenase Complex | 2-Oxoadipate + NAD + CoA <=> Glutaryl-CoA + NADH + CO2 | cytosol | 1.2.4.2, 1.8.1.4, 2.3.1.61 | brx:BH708_05725 | -
rxn02084_c: Acetyl-CoA:aralkylamine N-acetyltransferase | Serotonin + Acetyl-CoA => N-Acetylserotonin + CoA + H+ | cytosol | 2.3.1.87 | csr:Cspa_c14020 or mpl:Mpal_2108 | -
rxn02743_c: 2-Aminomuconate Aminohydrolase | o-Aminomuconate + H2O => 4-Oxalocrotonate + NH3 | cytosol | 3.5.99.5 | sufl:FIL70_14010 | -